One subsystem of Serinicoccus-marinus (paromita98/RECONSTRUCTION-OF-GENOME-SCALE-METABOLIC-MODEL), a genome-scale metabolic model of Serinicoccus marinus: 5 reactions and 5 genes.

1. hydrogen-carbonate:L-glutamine amido-ligase (ADP-forming, carbamate-phosphorylating), EC 6.3.5.5, 2.7.2.9
   H2O + 2 ATP + L-Glutamine + H2CO3 => Phosphate + 2 H+ + 2 ADP + L-Glutamate + Carbamoylphosphate  (cytosol)
   Genes: NZ_CP043808_1_1851350_1847982 and NZ_CP043808_1_1852488_1851361

2. Carbamoyl-phosphate:L-ornithine carbamoyltransferase, EC 2.1.3.3
   Carbamoylphosphate + Ornithine => Phosphate + H+ + Citrulline  (cytosol)
   Genes: NZ_CP043808_1_512298_513299

3. L-Citrulline:L-aspartate ligase (AMP-forming), EC 6.3.4.5
   ATP + L-Aspartate + Citrulline => PPi + 2 H+ + AMP + L-Argininosuccinate  (cytosol)
   Genes: NZ_CP043808_1_2533774_2532284

4. 2-(Nomega-L-arginino)succinate arginine-lyase (fumarate-forming), EC 4.3.2.1
   L-Argininosuccinate <=> Fumarate + L-Arginine  (cytosol)
   Genes: NZ_CP043808_1_1896987_1896046

5. rxn07456, EC 6.3.5.5, 2.7.2.9
   NH3 + 2 ATP + H2CO3 => Phosphate + 2 H+ + 2 ADP + Carbamoylphosphate  (cytosol)
   Genes: NZ_CP043808_1_1851350_1847982 and NZ_CP043808_1_1852488_1851361

Genes: NZ_CP043808_1_1851350_1847982, NZ_CP043808_1_1852488_1851361, NZ_CP043808_1_1896987_1896046, NZ_CP043808_1_512298_513299, NZ_CP043808_1_2533774_2532284

Subsystem: L-arginine biosynthesis IV (archaebacteria)